TparvaMuguga (maureencarey/paradigm), a genome-scale metabolic model of an organism or community that the file does not name: subsystems with one or two reactions
The model file names no subsystems; reactions are grouped by the subsystem or pathway that their identifiers have in BiGG, VMH, KEGG or MetaCyc, so a group may be only a fragment of its pathway.

- 4-Methyl-2-oxopentanoate + L-Glutamate => 2-Oxoglutarate + L-Leucine in the cytosol. Leucine transaminase (irreversible) (EC 2.6.1.6, 2.6.1.67, 2.6.1.42), encoded by TP02_0046-t26_1-p1.
- 3-Methyl-2-oxobutanoate + H+ + Lipoamide => S-(2-Methylpropanoyl)-dihydrolipoamide + CO2 in the cytosol. 3-Methyl-2-oxobutanoate:lipoamide oxidoreductase(decarboxylating and acceptor-2-methylpropanoylating) (EC 1.2.4.4), encoded by TP01_0956-t26_1-p1 and TP04_0719-t26_1-p1.
Subsystem: Valine, leucine, and isoleucine metabolism

- ATP + H2O => ADP + H+ + Phosphate in the cytosol. Nucleoside-triphosphatase (ATP) (EC 3.6.4.11, 3.6.3.27, 3.6.4.2, 3.6.3.15, 3.6.4.4, 3.6.3.12, 3.6.3.20, 3.6.4.9, 3.6.3.25, 3.6.3.28, 3.6.3.22, 3.6.3.5, 3.6.3.37, 3.6.3.50, 3.6.3.51, 3.6.3.6, 3.6.3.7, 3.6.4.12, 3.6.3.46, 3.6.4.3, 3.6.4.6, 3.6.3.1, 3.6.3.9, 3.6.3.19, 3.6.3.39, 3.6.3.54, 3.6.4.10, 3.6.1.3, 3.6.4.8, 3.6.3.38, 3.6.3.26, 3.6.3.3, 3.6.3.2, 3.6.3.23, 3.6.3.21, 3.6.3.29, 3.6.3.42, 3.6.3.17, 3.6.3.40, 3.6.3.32, 3.6.3.43, 3.6.3.47, 3.6.3.30, 3.6.3.31, 3.6.3.44, 3.6.3.4, 3.6.1.8, 3.6.3.48, 3.6.3.53, 3.6.4.1, 3.6.3.8, 3.6.4.5, 3.6.3.18, 3.6.3.24, 3.6.1.5, 3.6.3.36, 3.6.3.14, 3.6.3.34, 3.6.3.41, 3.6.3.35, 3.6.4.7, 3.6.3.33, 3.6.3.52, 3.6.4.13, 3.6.3.10, 3.6.3.11, 3.6.3.16, 3.6.1.15, 3.6.3.49), encoded by TP01_0937-t26_1-p1 or TP02_0148-t26_1-p1 or TP02_0753-t26_1-p1 or TP04_0683-t26_1-p1.
- ATP + H2O => ADP + H+ + Phosphate in the cytosol. ATP maintenance requirement (EC 3.6.4.11, 3.6.3.27, 3.6.4.2, 3.6.3.15, 3.6.4.4, 3.6.3.12, 3.6.3.20, 3.6.4.9, 3.6.3.25, 3.6.3.28, 3.6.3.22, 3.6.3.5, 3.6.3.37, 3.6.3.50, 3.6.3.51, 3.6.3.6, 3.6.3.7, 3.6.4.12, 3.6.3.46, 3.6.4.3, 3.6.4.6, 3.6.3.1, 3.6.3.9, 3.6.3.19, 3.6.3.39, 3.6.3.54, 3.6.4.10, 3.6.1.3, 3.6.4.8, 3.6.3.38, 3.6.3.26, 3.6.3.3, 3.6.3.2, 3.6.3.23, 3.6.3.21, 3.6.3.29, 3.6.3.42, 3.6.3.17, 3.6.3.40, 3.6.3.32, 3.6.3.43, 3.6.3.47, 3.6.3.30, 3.6.3.31, 3.6.3.44, 3.6.3.4, 3.6.1.8, 3.6.3.48, 3.6.3.53, 3.6.4.1, 3.6.3.8, 3.6.4.5, 3.6.3.18, 3.6.3.24, 3.6.1.5, 3.6.3.36, 3.6.3.14, 3.6.3.34, 3.6.3.41, 3.6.3.35, 3.6.4.7, 3.6.3.33, 3.6.3.52, 3.6.4.13, 3.6.3.10, 3.6.3.11, 3.6.3.16, 3.6.1.15, 3.6.3.49), no gene assigned.
Subsystem: Biomass and maintenance functions

- N-Acetyl-D-glucosamine 6-phosphate => N-Acetyl-D-glucosamine 1-phosphate in the cytosol. Phosphoacetylglucosamine mutase (EC 5.4.2.3), encoded by TP02_0925-t26_1-p1.
Subsystem: Aminosugars metabolism

- S-Adenosyl-L-methionine + L-Histidine => N pai Methyl L histidine + S-Adenosyl-L-homocysteine + H+ in the cytosol. HnRNP arginine N methyltransferase (EC 2.1.1.-), encoded by TP02_0088-t26_1-p1.
- ATP + Alpha-D-Ribose 5-phosphate => AMP + H+ + 5-Phospho-alpha-D-ribose 1-diphosphate in the cytosol. Phosphoribosylpyrophosphate synthetase (EC 2.7.6.1), encoded by TP01_0994-t26_1-p1.
Subsystem: Histidine metabolism

- CTP + Glycerol 3-phosphate + H+ => CDPglycerol + Diphosphate in the cytosol. Glycerol-3-phosphate cytidylyltransferase (EC 2.7.7.39), encoded by TP04_0187-t26_1-p1.
Subsystem: Teichoic acid biosynthesis

- 2-Octaprenyl-6-methoxy-1,4-benzoquinone + S-Adenosyl-L-methionine => 2-Octaprenyl-3-methyl-6-methoxy-1,4-benzoquinone + S-Adenosyl-L-homocysteine + H+ in the cytosol. URFGTT (EC 2.1.1.163, 2.1.1.201), encoded by TP04_0806-t26_1-p1.
Subsystem: Ubiquinone Biosynthesis

- Iron [extracellular space] => Iron [periplasm]. Iron transporter, encoded by TP02_0390-t26_1-p1.
Subsystem: iron metabolism

- H+ + 4-oxalocrotonate => CO2 + 2-Oxopent-4-enoate in the cytosol. 4 oxalocrotonate decarboxylase (EC 4.1.1.77), encoded by TP04_0202-t26_1-p1.
- 2-oxo-5-methyl-cis-muconate + H+ => 2-Hydroxy-cis-hex-2,4-dienoate + CO2 in the cytosol. 4 oxalocrotonate decarboxylase p xylene (EC 4.1.1.77), encoded by TP04_0202-t26_1-p1.
Subsystem: Aromatic Compounds Degradation, Toluene Pathway

- H+ + Lipoamide + Pyruvate => S-Acetyldihydrolipoamide + CO2 in the cytosol. Pyruvate dehydrogenase (lipoamide) (EC 1.2.4.1), encoded by (TP01_0956-t26_1-p1 and TP04_0719-t26_1-p1) or TP01_0956-t26_1-p1.
- S-Acetyldihydrolipoamide + CoA => Acetyl-CoA + Dihydrolipoamide in the cytosol. Pyruvate dehydrogenase (dihydrolipoamide) reversible (EC 2.3.1.12, 2.3.1.168), encoded by TP04_0457-t26_1-p1.
Subsystem: Gluconeogenesis

- Phosphate [cytosol] => Phosphate [mitochondrion]. Phosphate carrier, mitochondrial, encoded by TP01_1100-t26_1-p1.
Subsystem: Transport, mitochondria

- 2-Oxoglutarate + O2 + L-Proline => Trans 4 Hydroxy L proline + CO2 + Succinate in the cytosol. Prolyl 4-hydroxylase (EC 1.14.11.2), encoded by TP03_0420-t26_1-p1.
Subsystem: Amino acid metabolism: Proline and Arginine metabolism

- ATP + CoA + Octadecanoate (n-C18:0) => AMP + Diphosphate + Stearyl CoA n C180CoA in the cytosol. Fatty acid  CoA ligase  octadecanoate (EC 6.2.1.3), encoded by TP01_0119-t26_1-p1.
- ATP + CoA + Tetradecanoate (n-C14:0) => AMP + Diphosphate + Tetradecanoyl-CoA (n-C14:0CoA) in the cytosol. Fatty acid  CoA ligase  tetradecanoate, encoded by TP01_0119-t26_1-p1 or TP01_0520-t26_1-p1 or TP02_0107-t26_1-p1.
Subsystem: Fatty Acid Degradation

- 2 H+ + 2 Superoxide anion => Hydrogen peroxide + O2 in the cytosol. Superoxide dismutase (EC 1.15.1.1), encoded by TP01_1156-t26_1-p1 or TP04_0025-t26_1-p1.
Subsystem: ROS Detoxification

- Hydrogen peroxide + Reduced thioredoxin => 2 H2O + Oxidized thioredoxin in the cytosol. Hydrogen peroxide reductase (thioredoxin) (EC 1.11.1.16), encoded by (TP01_0471-t26_1-p1 and TP04_0036-t26_1-p1) or (TP04_0036-t26_1-p1 and TP04_0217-t26_1-p1) or TP02_0602-t26_1-p1.
Subsystem: Cofactor and Prosthetic Group Metabolism

- 2 5 diamino 6 ribitylamino 4 3H pyrimidinone 5 phosphate + H2O + H+ => 5-Amino-6-(5'-phosphoribitylamino)uracil + Ammonium in the cytosol. 2 5 diamino 6 ribitylamino 4 3H  pyrimidinone 5  phosphate deaminase, encoded by TP01_1009-t26_1-p1.
Subsystem: Riboflavin metabolism

- ATP + CoA + Octadecadienoate n C182 => AMP + Octadecynoyl CoA n C182CoA + Diphosphate in the cytosol. Fatty acid  CoA ligase  octadecynoate, encoded by TP01_0520-t26_1-p1.
Subsystem: Fatty acid biosynthesis

- L-Glutamate [cytosol] => L-Glutamate [mitochondrion]. Glutamate transport  uniporter   mitochondrial, encoded by TP02_0605-t26_1-p1.
- CoA [cytosol] => CoA [mitochondrion]. CoA transporter  mitochondrial   irreversible, encoded by TP03_0359-t26_1-p1.
Subsystem: Transport, Mitochondrial

- ATP + L-Glutamate + TRNA(Gln) => AMP + L-Glutamyl-tRNA(Gln) + Diphosphate in the cytosol. Glutamyl-tRNA synthetase (Gln) (EC 6.1.1.24), encoded by TP01_0727-t26_1-p1.
Subsystem: tRNA Metabolism

- 3 ADP [cytosol] + 10 H+ [extracellular space] + 3 Phosphate [cytosol] => 3 ATP [cytosol] + 3 H2O [cytosol] + 7 H+ [cytosol]. ATP synthase (10 protons for three ATP), encoded by TP01_0201-t26_1-p1 and TP01_0389-t26_1-p1 and TP03_0569-t26_1-p1.
- 2 Ferrocytochrome C [cytosol] + 4 H+ [cytosol] + 0.5 O2 [cytosol] => 2 Ferricytochrome c [cytosol] + H2O [cytosol] + 2 H+ [periplasm]. Cytochrome-c oxidase (2 protons translocated) periplasm (EC 1.9.3.1), encoded by Tpmp1-t26_1-p1.
Subsystem: Energy Metabolism

- ATP + Beta-D-fructose => ADP + Beta-D-Fructose 6-phosphate + H+ in the cytosol. ATP:D-fructose 6-phosphotransferase (EC 2.7.1.4, 2.7.1.1), encoded by TP01_0045-t26_1-p1.
- Alpha-D-glucose 6 phosphate + UDPglucose => H+ + Alpha,alpha'-Trehalose 6-phosphate + UDP in the cytosol. UDPglucose:D-glucose-6-phosphate 1-alpha-D-glucosyltransferase (EC 2.4.1.15), encoded by TP01_0595-t26_1-p1.
Subsystem: Starch and sucrose metabolism

- H2O + (R)-S-Lactoylglutathione => Reduced glutathione + H+ + D-Lactate in the cytosol. Hydroxyacylglutathione hydrolase (EC 3.1.2.6), encoded by TP01_0292-t26_1-p1.
- H+ + Methylglyoxal + NADPH => Acetol cytosol + NADP+ in the cytosol. Aldose reductase (methylglyoxal) (EC 1.1.1.-), encoded by TP02_0941-t26_1-p1.
Subsystem: Methylglyoxal Metabolism

- ATP + Bicarbonate + Urea => ADP + Allophanate + H+ + Phosphate in the cytosol. Urea carboxylase (EC 6.3.4.6), encoded by TP04_0894-t26_1-p1.
- Allophanate + H2O + 3 H+ => 2 CO2 + 2 Ammonium in the cytosol. Allophanate hydrolase (EC 3.5.1.54), encoded by TP04_0894-t26_1-p1.
Subsystem: Nitrogen metabolism

- Glycylpeptide + Tetradecanoyl-CoA (n-C14:0CoA) => CoA + N Tetradecanoylglycylpeptide in the cytosol. Glycylpeptide N tetradecanoyltransferase (EC 2.3.1.97), encoded by TP02_0057-t26_1-p1.
Subsystem: Other Amino Acid Metabolism

- ATP + Myo-Inositol hexakisphosphate => ADP + 5 Diphosphoinositol pentakisphosphate in the cytosol. 5 diphosphoinositol 1 2 3 4 6 pentakisphosphate synthase (EC 2.7.4.21), encoded by TP03_0788-t26_1-p1.
- ATP + 1D myo Inositol 1 3 4 5 6 pentakisphosphate C6H7O21P5 => ADP + Diphosphoinositol tetrakisphosphate in the cytosol. Diphosphoinositol 1 3 4 6 tetrakisphosphate synthase, encoded by TP03_0788-t26_1-p1.
Subsystem: Phospholipid Metabolism

- UDPgalactose [cytosol] => UDPgalactose [compartment g]. UDPgalactose transport  Golgi apparatus, encoded by TP01_1136-t26_1-p1.
Subsystem: Transport, Golgi Apparatus

- Acetyl phosphate + H2O => Acetate + H+ + Phosphate in the cytosol. Acylphosphatase (2) (EC 3.6.1.7), encoded by TP01_1141-t26_1-p1.
Subsystem: Pyruvate Met

- 4-Hydroxybenzoate + All-trans-Octaprenyl diphosphate (5 repeating units) => 3 Hexaprenyl 4 hydroxybenzoate + Diphosphate in the cytosol. HBZOPT6, encoded by TP02_0810-t26_1-p1 or TP03_0421-t26_1-p1 or TP03_0500-t26_1-p1.
Subsystem: Quinone Biosynthesis

- Hydrogen + O2 + Phenylacetyl-CoA => 1,2-Dihydroxy-1,2-dihydrophenylacetyl-CoA in the cytosol. Phenylacetyl-CoA oxygenase/reductase, encoded by TP04_0049-t26_1-p1.
Subsystem: Phenylalanine metabolism

- Nitrate + Reduced thioredoxin => H2O + Nitrite + Oxidized thioredoxin in the cytosol. NTRARz, encoded by TP04_0036-t26_1-p1.
Subsystem: Nitrite metabolism

- Phosphate [cytosol] => Phosphate [extracellular space]. Inorganic phosphate exchange, diffusion, encoded by TP02_0500-t26_1-p1.
Subsystem: Transport of unknown mechanism

- NAD+ + Ribitol => H+ + NADH + D-Ribulose in the cytosol. Ribitol dehydrogenase (EC 1.1.1.56), encoded by TP04_0606-t26_1-p1.
Subsystem: Pentose and glucuronate interconversions

- 2-C-methyl-D-erythritol 2,4-cyclodiphosphate + NADPH => 1-hydroxy-2-methyl-2-(E)-butenyl 4-diphosphate + H2O + NADP+ in the cytosol. 2C-methyl-D-erythritol 2,4 cyclodiphosphate dehydratase, encoded by TP02_0667-t26_1-p1.
Subsystem: Terpenoid backbone biosynthesis

- H+ + IDP + Phosphoenolpyruvate => ITP + Pyruvate in the cytosol. Pyruvate kinase(5) (EC 2.7.1.40), encoded by TP02_0134-t26_1-p1.
- L-Aspartate + Carbamoyl phosphate => N-Carbamoyl-L-aspartate + Phosphate in the cytosol. Aspartate carbamoyltransferase, cytosol (EC 2.1.3.2), encoded by TP01_0476-t26_1-p1.
Subsystem: Pyrimidine metabolism

- Acetamide + H2O => Acetate + H+ + Ammonium in the cytosol. Acetamidase (EC 3.5.1.4), encoded by TP04_0894-t26_1-p1.
Subsystem: Alanine, aspartate and glutamate metabolism

- ATP + Ammonium + UTP => ADP + CTP + 2 H+ + Phosphate in the cytosol. CTP synthase  NH3 (EC 6.3.4.2), encoded by TP02_0838-t26_1-p1.
Subsystem: Nucleotide Metabolism

- (S)-3-Methyl-2-oxopentanoate + H+ + Lipoamide => S-(2-Methylbutanoyl)-dihydrolipoamide + CO2 in the cytosol. 3-Methyl-2-oxopentanoate:lipoamide oxidoreductase(decarboxylating and acceptor-2-methylpropanoylating) (EC 1.2.4.4), encoded by TP01_0956-t26_1-p1 and TP04_0719-t26_1-p1.
Subsystem: Lipid Metabolism

- 2 H+ + Alpha-D-Ribose 5-phosphate + Uracil => H2O + Pseudouridine 5 phosphate C9H11N2O9P in the cytosol. Pseudouridylate synthase, encoded by TP01_1009-t26_1-p1.
Subsystem: Translation

- FAD + Glycerol 3-phosphate => Dihydroxyacetone phosphate + FADH2 in the cytosol. Glycerol-3-phosphate dehydrogenase (FAD) (EC 1.1.99.5, 1.1.5.3), encoded by TP03_0730-t26_1-p1.
- ATP + Phosphate + Pyruvate => AMP + H+ + Phosphoenolpyruvate + Diphosphate in the cytosol. Pyruvate,phosphate dikinase. (EC 2.7.9.1), no gene assigned.
Subsystem: Central Metabolism

- 2 Ferricytochrome c-553 [cytosol] + 2 H+ [cytosol] + Menaquinol 6 [cytosol] => 2 Ferrocytochrome c-553 [cytosol] + 4 H+ [extracellular space] + Menaquinone 6 [cytosol]. BC10 new, encoded by TP04_0913-t26_1-p1.
- Reduced ferredoxin + NADP+ => Oxidized ferredoxin + H+ + NADPH in the cytosol. FRDO (EC 1.18.1.2), no gene assigned.
Subsystem: Respiratory chain

- L-Cysteine + 1-deoxy-D-xylulose + L-Tyrosine => 4-Hydroxy-benzyl alcohol + 4-Methyl-5-(2-hydroxyethyl)-thiazole + CO2 + H2O + H+ + Ammonium + Pyruvate in the cytosol. THZSN, encoded by TP01_1017-t26_1-p1.
Subsystem: Thiamin Biosynthesis

- 2 Reduced ferredoxin + H+ + NADP+ => 2 Oxidized ferredoxin + NADPH in the cytosol. Ferredoxin---NADP+ reductase (EC 1.18.1.2), encoded by TP01_1180-t26_1-p1 and TP04_0049-t26_1-p1.
Subsystem: Photosynthesis

- 6-Thioinosine-5'-monophosphate + H2O + NAD+ => 6-Thioxanthine 5'-monophosphate + H+ + NADH in the cytosol. 6-thioinosine 5'-monophosphate:NAD oxidoreductase (EC 1.1.1.205), encoded by TP03_0220-t26_1-p1.
Subsystem: Drug metabolism - other enzymes

- ATP + FMN + 2 H+ => FAD + Diphosphate in the cytosol. ATP:FMN adenylyltransferase (EC 2.7.7.2), encoded by TP01_0503-t26_1-p1 or TP03_0087-t26_1-p1.
Subsystem: Cofactor biosynthesis: Riboflavin biosynthesis

- H2O + Se-Adenosylselenohomocysteine => Adenosine + H+ + Selenohomocysteine in the cytosol. Se-Adenosylselenohomocysteine hydrolase (EC 3.3.1.1), encoded by TP03_0160-t26_1-p1.
- 6 Reduced ferredoxin + Selenite => 6 Oxidized ferredoxin + 3 H2O + 6 H+ + Selenide in the cytosol. Selenite:ferredoxin oxidoreductase, cytosol (EC 1.8.7.1), no gene assigned.
Subsystem: Selenoamino acid metabolism

- R Acetoin + CoA + NAD+ => Acetaldehyde + Acetyl-CoA + H+ + NADH in the cytosol. Acetoin dehydrogenase, encoded by TP01_0956-t26_1-p1 or TP02_0039-t26_1-p1.
Subsystem: Alternate Carbon, Butanediol Metabolism

- H+ + Pyruvate + Thiamine diphosphate => 2-(alpha-Hydroxyethyl)thiamine diphosphate + CO2 in the cytosol. Acetolactate synthase (step 1), no gene assigned.
Subsystem: Glycolysis/Gluconeogensis/Butanoate metabolism

- 2 Reduced ferredoxin => 2 Oxidized ferredoxin + Hydrogen + 2 H+ in the cytosol. (FeFe)-hydrogenase, cytoplasm (EC 1.12.7.2, 1.12.99.-), no gene assigned.
Subsystem: Pyruvate metabolism;Glyoxylate metabolism

- ATP [cytosol] + H2O [cytosol] + L-Threonine [extracellular space] => ADP [cytosol] + H+ [cytosol] + Phosphate [cytosol] + L-Threonine [cytosol]. L-threonine transport via ABC system, no gene assigned.
Subsystem: ATP-driven transport

- Fumarate [extracellular space] + Succinate [cytosol] => Fumarate [cytosol] + Succinate [extracellular space]. Succinate:fumarate antiporter, no gene assigned.
Subsystem: FUM transport

- CTP + H+ + 1-(9Z)-octadecenoyl,2-hexadecanoyl-sn-glycerol 3-phosphate => CDP-1-(11Z)-octadecenoyl,2-hexadecanoyl-sn-glycerol + Diphosphate in the cytosol. CDP-diacylglycerol synthase (18:1(9Z)/16:0), no gene assigned.
Subsystem: Phosphoglycerolipid metabolism

- Sodium [extracellular space] + Phosphate [extracellular space] => Sodium [cytosol] + Phosphate [cytosol]. Major Facilitator(MFS) TCDB:2.A.1.14.6, no gene assigned.
Subsystem: Secondary transporters

- CO2 + Ferredoxin (reduced form 4:2) + H+ => Ferredoxin (oxidized form 4:2) + Formate in the cytosol. Formate Dehydrogenase(Ferredoxin dependent), no gene assigned.
Subsystem: Wood Ljungadhl Pathway

- NADP+ + L-Proline => 1-Pyrroline-5-carboxylate + 2 H+ + NADPH in the cytosol. Proline oxidase (L-proline, NADP) (EC 1.5.1.2), no gene assigned.
Subsystem: Amino Acid Metabolism

- Chorismate + Ammonium => Anthranilate + H2O + H+ + Pyruvate in the cytosol. Anthranilate synthase 2 (EC 4.1.3.27), no gene assigned.
Subsystem: Phenylalanine, tyrosine and tryptophan biosynthesis

- H2O + O2 + Pyridoxamine => Hydrogen peroxide + Ammonium + Pyridoxal in the cytosol. Pyridoxamine:oxygen oxidoreductase (deaminating) (EC 1.4.3.5), no gene assigned.
Subsystem: Vitamin B6 metabolism

- 2 H2O + Ammonium + 0.5 O2 + Pyridoxal => 2 Hydrogen peroxide + Pyridoxamine in the cytosol. Pyridoxal oxidase (EC 1.4.3.5), no gene assigned.
Subsystem: Pyridoxine Metabolism

- D-Fructose 6-phosphate + Phosphate => Acetyl phosphate + D-Erythrose 4-phosphate + H2O in the cytosol. Phosphoketolase (fructose-6-phosphate utilizing), no gene assigned.
Subsystem: Calvin cycle/Pentose phosphate pathway